Pathway: Nucleotide metabolism - Rickettsia asembonensis
KEGG pathway rase01232
Organism: Rickettsia asembonensis (Prokaryotes > Bacteria > Alphaproteobacteria > Rickettsia)
The steps and any description are KEGG's general ones. This genome's genes are matched to them by orthology.
Only part of this genome's gene assignments is listed here.
Class: Pathway map

Reactions
  dTMP => dTDP. ATP + dTMP <=> ADP + dTDP (R02094, EC 2.7.4.9). Catalysed by dTMP kinase: PG979_000189.
  GMP <=> GDP. ATP + GMP <=> ADP + GDP (R00332, EC 2.7.4.8). Catalysed by guanylate kinase: PG979_000325.
  dGMP <=> dGDP. ATP + dGMP <=> ADP + dGDP (R02090, EC 2.7.4.8). Catalysed by guanylate kinase: PG979_000325.
  dUMP => dUDP. ATP + dUMP <=> ADP + dUDP (R02098, EC 2.7.4.9). Catalysed by dTMP kinase: PG979_000189.

Modules complete in this genome
  Pyrimidine deoxyribonucleotide biosynthesis, UDP => dTTP (M00938)
